SRR9206100.asm1 (Gibbons-Lab/2021_microbiome_course_data): Starch and sucrose metabolism
Organism: an organism or community that the file does not name
10 reactions and 11 genes.
The model file names no subsystems; reactions are grouped by the subsystem or pathway that their identifiers have in BiGG, VMH, KEGG or MetaCyc, so a group may be only a fragment of its pathway.

1. Beta-glucosidase, EC 3.2.1.21, 3.2.1.74
   Cellobiose + H2O ⇌ 2 D-Glucose  (cytosol)
   Genes: k141_116_5 or k141_57_46

2. Maltose 6  phosphate glucosidase, EC 3.2.1.122
   H2O + Maltose 6'-phosphate ⇌ D-Glucose 6-phosphate + D-Glucose  (cytosol)

3. Beta-glucoside kinase
   ATP + Cellobiose + H2O → ADP + D-Glucose 6-phosphate + D-Glucose + H+  (cytosol)
   Genes: k141_73_18

4. RXN-12960
   ATP + Maltose ⇌ ADP + H+ + Alpha-maltose 1-phosphate  (cytosol)
   Genes: k141_134_4

5. Maltosyltransferase  4 units specific
   2 Alpha-maltose 1-phosphate → Glycogen 4 units linear glucan + 2 Phosphate  (cytosol)

6. 1 4 alpha glucan branching enzyme  glyg4n   bglyg4n
   Glycogen 4 units linear glucan → Branching glycogen 4 units  (cytosol)

7. Glycogen debranching enzyme  bglyg4n   glyg4n
   Branching glycogen 4 units → Glycogen 4 units linear glucan  (cytosol)
   Genes: k141_18_70

8. Isoamylase
   Branching glycogen 4 units + H2O → Maltotetraose  (cytosol)
   Genes: k141_18_70

9. Alpha glucosidase, EC 3.2.1.20
   H2O + Maltose → 2 D-Glucose  (cytosol)
   Genes: k141_134_2 or k141_134_3 or k141_134_4 or k141_141_49 or k141_42_167 or k141_57_8

10. MNXR86162
   Maltose + Phosphate → H2O + Maltose 6'-phosphate  (cytosol)
   Genes: k141_19_2